SynechocystisPCC6803 (AuReMe/aureme_docker): Reactions with no subsystem
Organism: Synechocystis sp. PCC 6803
69 reactions and 120 genes.

1. R56
   H2O2_cyt + 5-Guanidino-2-oxopentanoate_cyt -> H2O_cyt + 4-Guanidinobutanoate_cyt + CO2_cyt  (cytosol)
   Genes: none (spontaneous)

2. R41
   (S)-1-Pyrroline-5-carboxylate_cyt + H2O_cyt <-> L-Glutamate 5-semialdehyde_cyt  (cytosol)
   Genes: none (spontaneous)

3. R90
   0.17 RNA component of biomass_cyt [cytosol] + 53.35 H2O_cyt [cytosol] + 0.0244 Pigment component of biomass_cyt [cytosol] + 53.35 ATP_cyt [cytosol] + 0.21031 Glycogen_cyt [cytosol] + 0.01 inorganic Ion component of biomass_cyt [cytosol] + 0.51 Protein component of biomass_cyt [cytosol] + 0.031 DNA component of biomass_cyt [cytosol] + 0.059 Cell wall component of biomass_cyt [cytosol] + 0.12 Lipid component of biomass_cyt [cytosol] + 0.029 Soluble pool component of biomass_cyt [cytosol] -> 53.35 Orthophosphate_cyt [cytosol] + 53.35 ADP_cyt [cytosol] + Biomass ext b [extracellular space]
   Genes: Biomass

4. R153
   Diphosphate_cyt + ATP_cyt <-> ADP_cyt + Triphosphate_cyt  (cytosol)
   Genes: sll0290

5. R154
   Orthophosphate_cyt + ATP_cyt <-> ADP_cyt + Diphosphate_cyt  (cytosol)
   Genes: sll0290

6. R240
   D-Fructose_cyt + ATP_cyt <-> ADP_cyt + D-Fructose 6-phosphate_cyt  (cytosol)
   Genes: slr1448

7. R223
   D-Glucose 6-phosphate_cyt <-> D-Fructose 6-phosphate_cyt  (cytosol)
   Genes: slr1349

8. R241
   D-Mannose 6-phosphate_cyt <-> D-Fructose 6-phosphate_cyt  (cytosol)
   Genes: slr0493

9. R88
   0.454 Calcium_cyt + 0.303 Molybdate_cyt + 0.682 Fe3+_cyt + 17.04 Potassium_cyt + 0.303 Zinc_cyt + 0.303 Copper_cyt + 0.379 Sodium_cyt + 0.303 Manganese_cyt + 0.379 Orthophosphate_cyt + 0.682 Fe2+_cyt + 0.757 Magnesium_cyt + 0.303 Cobalt ion_cyt + 1.136 NH4+_cyt + 0.379 Sulfate_cyt -> inorganic Ion component of biomass_cyt  (cytosol)
   Genes: BioIons

10. R188
   H2O_cyt + Adenosine 3',5'-bisphosphate_cyt -> Orthophosphate_cyt + AMP_cyt  (cytosol)
   Genes: sll0895

11. R211
   H2O_cyt + Glycine_cyt + NAD+_cyt <-> H+_cyt + NH3_cyt + NADH_cyt + Glyoxylate_cyt  (cytosol)
   Genes: sll1682

12. R87
   0.002 di-trans,poly-cis-Undecaprenyl diphosphate_cyt + 0.008 Cobamide coenzyme_cyt + 0.008 Glutathione_cyt + 0.003 Succinyl-CoA_cyt + 0.008 Riboflavin_cyt + 0.002 NADH_cyt + 0.008 FAD_cyt + 0.008 S-Adenosyl-L-methionine_cyt + 1.147 Putrescine_cyt + 0.008 Heme_cyt + 0.008 Heme O_cyt + 0.01 Acetyl-CoA_cyt + 0.008 Pyridoxal phosphate_cyt + 0.008 5,10-Methenyltetrahydrofolate_cyt + 0.008 Chorismate_cyt + 0.233 Spermidine_cyt + 0.012 NADPH_cyt + 0.001 Malonyl-CoA_cyt + 0.008 Heme A_cyt + 0.008 Thiamin diphosphate_cyt + 0.062 NAD+_cyt + 0.004 NADP+_cyt + 0.006 CoA_cyt + 0.008 Tetrahydrofolate_cyt + 0.008 5-Methyltetrahydrofolate_cyt + 0.008 10-Formyltetrahydrofolate_cyt -> Soluble pool component of biomass_cyt  (cytosol)
   Genes: BioPool

13. R624
   H+_cyt + NADH_cyt + Reduced FMN_cyt + Oxygen_cyt -> H2O_cyt + Dimethylbenzimidazole_cyt + NAD+_cyt + D-Erythrose 4-phosphate_cyt  (cytosol)
   Genes: (slr1719) or (slr0001)

14. R370
   NADPH_cyt + H+_cyt + (9Z)-Hexadecanoyl-[acp]_cyt + Oxygen_cyt <-> 2 H2O_cyt + Hexadecenoyl-[acyl-carrier protein]_cyt + NADP+_cyt  (cytosol)
   Genes: sll0541

15. R371
   NADPH_cyt + H+_cyt + Octadecanoyl-[acyl-carrier protein]_cyt + Oxygen_cyt <-> 2 H2O_cyt + NADP+_cyt + Oleoyl-[acyl-carrier protein]_cyt  (cytosol)
   Genes: sll0541

16. R372
   NADPH_cyt + H+_cyt + Oxygen_cyt + Oleoyl-[acyl-carrier protein]_cyt <-> Linoleoyl-[acyl-carrier protein]_cyt + 2 H2O_cyt + NADP+_cyt  (cytosol)
   Genes: slr1350

17. R373
   Linoleoyl-[acyl-carrier protein]_cyt + NADPH_cyt + H+_cyt + Oxygen_cyt <-> 2 H2O_cyt + NADP+_cyt + gamma-Linolenoyl-ACP_cyt  (cytosol)
   Genes: sll0262

18. R374
   Linoleoyl-[acyl-carrier protein]_cyt + NADPH_cyt + H+_cyt + Oxygen_cyt <-> 2 H2O_cyt + NADP+_cyt + alpha-Linolenoyl-ACP_cyt  (cytosol)
   Genes: sll1441

19. R375
   NADPH_cyt + H+_cyt + Oxygen_cyt + alpha-Linolenoyl-ACP_cyt <-> Stearidonoyl-[acp]_cyt + 2 H2O_cyt + NADP+_cyt  (cytosol)
   Genes: sll0262

20. R416
   H2O_cyt + Undecaprenyl-diphospho-N-acetylmuramoyl-(N-acetylglucosamine)-L-alanyl-D-glutamyl-meso-2,6-diaminopimeloyl-D-alanyl-D-alanine_cyt -> di-trans,poly-cis-Undecaprenyl diphosphate_cyt + D-Alanine_cyt + Peptidoglycan_cyt  (cytosol)
   Genes: sll1833

21. R85
   0.4276 2,3,2',3'-Tetrakis(3-hydroxytetradecanoyl)-D-glucosaminyl-1,6-beta-_cyt + 0.4276 Peptidoglycan_cyt -> Cell wall component of biomass_cyt  (cytosol)
   Genes: BioCellwall

22. R417
   H2O_cyt + Undecaprenyl-diphospho-N-acetylmuramoyl-(N-acetylglucosamine)-L-alanyl-D-glutamyl-meso-2,6-diaminopimeloyl-D-alanyl-D-alanine_cyt -> di-trans,poly-cis-Undecaprenyl diphosphate_cyt + D-Alanine_cyt + Peptidoglycan_cyt  (cytosol)
   Genes: slr1710

23. R448
   H2O_cyt [cytosol] + NADPH_cyt [cytosol] + Plastoquinone-9_tlm [thylakoid membrane] + 4 H+_cyt [cytosol] + CO2_cyt [cytosol] -> Plastoquinol-9_tlm [thylakoid membrane] + HCO3-_cyt [cytosol] + 4 H+_tll [thylakoid lumen] + NADP+_cyt [cytosol]
   Genes: (slr1281) and (sll1732) and (sll0520) and (sll0027) and (ssr1386) and (slr0844) and (sll0223) and (sll1733) and (sll1734) and (sll0522) and (sll0519) and (slr1291) and (slr0331) and (sll0521) and (sll0026) and (slr1279) and (slr0261) and (slr1280) and (slr1623) and (sll1262) and (slr2007) and (slr2009) and (ssl0352) and (slr1302)

24. R93
   Phytoene_cyt + NADP+_cyt -> Phytofluene_cyt + NADPH_cyt + H+_cyt  (cytosol)
   Genes: slr1254

25. R95
   NADPH_cyt + H+_cyt + Oxygen_cyt + zeta-Carotene_cyt -> 2 H2O_cyt + Neurosporene_cyt + NADP+_cyt  (cytosol)
   Genes: (sll0033) and (slr0940)

26. R449
   H2O_cyt [cytosol] + NADPH_cyt [cytosol] + 4 H+_cyt [cytosol] + CO2_cyt [cytosol] + Plastoquinone-9_cym [cytoplasmic membrane] -> HCO3-_cyt [cytosol] + 4 H+_pps [periplasmatic space] + Plastoquinol-9_cym [cytoplasmic membrane] + NADP+_cyt [cytosol]
   Genes: (slr1281) and (sll1732) and (sll0520) and (sll0027) and (ssr1386) and (slr0844) and (sll0223) and (sll1733) and (sll1734) and (sll0522) and (sll0519) and (slr1291) and (slr0331) and (sll0521) and (sll0026) and (slr1279) and (slr0261) and (slr1280) and (slr1623) and (sll1262) and (slr2007) and (slr2009) and (ssl0352) and (slr1302)

27. R94
   Phytofluene_cyt + NADP+_cyt -> NADPH_cyt + H+_cyt + zeta-Carotene_cyt  (cytosol)
   Genes: slr1254

28. R96
   NADPH_cyt + H+_cyt + Neurosporene_cyt + Oxygen_cyt -> 2 H2O_cyt + Lycopene_cyt + NADP+_cyt  (cytosol)
   Genes: (sll0033) and (slr0940)

29. R589
   H2O_cyt + GTP_cyt -> Diphosphate_cyt + GMP_cyt  (cytosol)
   Genes: sll1005

30. R641
   Glycogen_cyt + H2O_cyt -> D-Glucose_cyt + Glycogen granule_cyt_b  (cytosol)
   Genes: slr1857

31. R642
   Glycogen_cyt + H2O_cyt -> D-Glucose_cyt + Glycogen granule_cyt_b  (cytosol)
   Genes: slr0237

32. R647
   2 H2O_cyt + Cyanophycin_cyt -> Cyanophycin polymer_cyt_b + L-Aspartate_cyt + L-Arginine_cyt  (cytosol)
   Genes: slr2001

33. R82
   0.14 L-Tryptophan_cyt + 1.029 L-Leucine_cyt + 0.666 Glycine_cyt + 0.09 L-Cysteine_cyt + 0.454 L-Aspartate_cyt + 0.496 L-Threonine_cyt + 0.177 L-Methionine_cyt + 0.455 L-Arginine_cyt + 0.263 L-Tyrosine_cyt + 0.766 L-Alanine_cyt + 0.366 L-Asparagine_cyt + 0.524 L-Serine_cyt + 0.608 L-Valine_cyt + 0.502 L-Glutamine_cyt + 0.168 L-Histidine_cyt + 0.566 L-Isoleucine_cyt + 0.378 L-Lysine_cyt + 0.546 L-Glutamate_cyt + 0.362 L-Phenylalanine_cyt + 0.463 L-Proline_cyt -> 9.0197 H2O_cyt + Protein component of biomass_cyt  (cytosol)
   Genes: BioPro

34. R646
   Cyanophycin polymer_cyt_b + L-Aspartate_cyt + L-Arginine_cyt + 2 ATP_cyt -> 2 Orthophosphate_cyt + 2 ADP_cyt + Cyanophycin_cyt  (cytosol)
   Genes: slr2002

35. R369
   NADPH_cyt + H+_cyt + (2E)-Octadecenoyl-[acp]_cyt <-> Octadecanoyl-[acyl-carrier protein]_cyt + NADP+_cyt  (cytosol)
   Genes: slr1051

36. R478
   H+_cyt + 2 Reduced ferredoxin_cyt + NADP+_cyt <-> NADPH_cyt + 2 Oxidized ferredoxin_cyt  (cytosol)
   Genes: slr1643

37. R102
   beta-Carotene_cyt + NADPH_cyt + H+_cyt + Oxygen_cyt -> H2O_cyt + H+_cyt + Echinenone_cyt + NADP+_cyt  (cytosol)
   Genes: slr0088

38. R161
   NH4+_cyt <-> H+_cyt + NH3_cyt  (cytosol)
   Genes: none (spontaneous)

39. R479
   Thioredoxin disulfide_cyt + 2 H+_cyt + 2 Reduced ferredoxin_cyt <-> Thioredoxin_cyt + 2 Oxidized ferredoxin_cyt  (cytosol)
   Genes: (sll0554) and (ssr0330)

40. R481
   2 NADPH_cyt + 2 H+_cyt + Oxygen_cyt -> 2 H2O_cyt + 2 NADP+_cyt  (cytosol)
   Genes: (sll0550) and (sll1521)

41. R503
   Phosphoenolpyruvate_cyt + H+_cyt + HCO3-_cyt -> Orthophosphate_cyt + Oxaloacetate_cyt  (cytosol)
   Genes: sll0920

42. R588
   dUMP_cyt + NADPH_cyt + H+_cyt + 5,10-Methylenetetrahydrofolate_cyt -> dTMP_cyt + Tetrahydrofolate_cyt + NADP+_cyt  (cytosol)
   Genes: sll1635

43. R600
   4 H+_cyt + 3-Nonaprenyl-4-hydroxybenzoate_cyt -> H2O_cyt + 2-Methyl-6-solanyl-1,4-benzoquinol_cyt  (cytosol)
   Genes: (sll0936) or (slr1099) or (slr1300)

44. R666
   NADPH_cyt + 3 H+_cyt + L-Tyrosine_cyt + ATP_cyt + L-Cysteine_cyt + 1-Deoxy-D-xylulose 5-phosphate_cyt + S-Adenosyl-L-methionine_cyt -> L-Alanine_cyt + 2 H2O_cyt + Diphosphate_cyt + AMP_cyt + CO2_cyt + NADP+_cyt + 4-Cresol_cyt + 4-Methyl-5-(2-phosphoethyl)-thiazole_cyt + 5'-Deoxyadenosine_cyt + L-Methionine_cyt  (cytosol)
   Genes: ssr0102 and slr0633

45. R664
   Aminoimidazole ribotide_cyt + S-Adenosyl-L-methionine_cyt <-> Formate_cyt + 5'-Deoxyadenosine_cyt + L-Methionine_cyt + CO_cyt + 4-Amino-2-methyl-5-phosphomethylpyrimidine_cyt  (cytosol)
   Genes: slr0118

46. R562
   5'-Phosphoribosylglycinamide_cyt + Formate_cyt + ATP_cyt -> Orthophosphate_cyt + ADP_cyt + 5'-Phosphoribosyl-N-formylglycinamide_cyt  (cytosol)
   Genes: slr0861

47. R89
   0.01 alpha-Tocopherol_cyt + 0.067 Phylloquinone_cyt + 0.001 beta-Tocopherol_cyt + 0.098 Echinenone_cyt + 0.113 Zeaxanthin_cyt + 0.009 delta-Tocopherol_cyt + 0.827 Chlorophyll a_cyt + 0.134 beta-Carotene_cyt + 0.063 gamma-Carotene_cyt + 0.001 gamma-Tocopherol_cyt -> Pigment component of biomass_cyt  (cytosol)
   Genes: BioPigs

48. R162
   0.4236 Linoleoyl-[acyl-carrier protein]_cyt + 0.0774 Hexadecenoyl-[acyl-carrier protein]_cyt + 0.0034 Octadecanoyl-[acyl-carrier protein]_cyt + 0.019 Stearidonoyl-[acp]_cyt + 1.2759 sn-Glycerol 3-phosphate_cyt + 1.3302 (9Z)-Hexadecanoyl-[acp]_cyt + 0.0635 Oleoyl-[acyl-carrier protein]_cyt + 0.6315 gamma-Linolenoyl-ACP_cyt + 0.0032 alpha-Linolenoyl-ACP_cyt -> 2.5518 Acyl-carrier protein_cyt + Phosphatidate MGDG cyt  (cytosol)
   Genes: (sll1973) and (slr1510) and (sll1848)

49. R163
   0.3334 Linoleoyl-[acyl-carrier protein]_cyt + 0.0965 Hexadecenoyl-[acyl-carrier protein]_cyt + 0.0223 Octadecanoyl-[acyl-carrier protein]_cyt + 0.0393 Stearidonoyl-[acp]_cyt + 1.2954 sn-Glycerol 3-phosphate_cyt + 1.3061 (9Z)-Hexadecanoyl-[acp]_cyt + 0.0584 Oleoyl-[acyl-carrier protein]_cyt + 0.7253 gamma-Linolenoyl-ACP_cyt + 0.0095 alpha-Linolenoyl-ACP_cyt -> 2.5908 Acyl-carrier protein_cyt + Phosphatidate DGDG cyt  (cytosol)
   Genes: (sll1973) and (slr1510) and (sll1848)

50. R164
   0.5331 Linoleoyl-[acyl-carrier protein]_cyt + 0.1804 Hexadecenoyl-[acyl-carrier protein]_cyt + 0.0343 Octadecanoyl-[acyl-carrier protein]_cyt + 1.3747 sn-Glycerol 3-phosphate_cyt + 1.5612 (9Z)-Hexadecanoyl-[acp]_cyt + 0.4011 Oleoyl-[acyl-carrier protein]_cyt + 0.0228 gamma-Linolenoyl-ACP_cyt + 0.0165 alpha-Linolenoyl-ACP_cyt -> 2.7494 Acyl-carrier protein_cyt + Phosphatidate SQDG cyt  (cytosol)
   Genes: (sll1973) and (slr1510) and (sll1848)

51. R165
   0.8637 Linoleoyl-[acyl-carrier protein]_cyt + 0.0227 Hexadecenoyl-[acyl-carrier protein]_cyt + 1.32535 sn-Glycerol 3-phosphate_cyt + 0.0457 Octadecanoyl-[acyl-carrier protein]_cyt + 1.3327 (9Z)-Hexadecanoyl-[acp]_cyt + 0.2158 gamma-Linolenoyl-ACP_cyt + 0.1701 Oleoyl-[acyl-carrier protein]_cyt -> 2.6507 Acyl-carrier protein_cyt + Phosphatidate PG cyt  (cytosol)
   Genes: (sll1973) and (slr1510) and (sll1848)

52. R83
   0.7772 dGTP_cyt + 0.8487 dATP_cyt + 0.8517 dTTP_cyt + 0.7749 dCTP_cyt -> 3.2525 Diphosphate_cyt + DNA component of biomass_cyt  (cytosol)
   Genes: BioDNA

53. R84
   0.7799 CTP_cyt + 0.8012 UTP_cyt + 0.73 ATP_cyt + 0.808 GTP_cyt -> RNA component of biomass_cyt + 3.1191 Diphosphate_cyt  (cytosol)
   Genes: BioRNA

54. R86
   0.1 Phosphatidylglycerol PG cyt + 0.255 Sulfoquinovosyldiacylglycerol SQDG cyt + 0.38 1,2-Diacyl-3-beta-D-galactosyl-sn-glycerol MGDG cyt + 0.265 Digalactosyl-diacylglycerol DGDG cyt -> Lipid component of biomass_cyt  (cytosol)
   Genes: BioLip

55. R148
   H+_cax + HCO3-_cax <-> Carbonic acid_cax  (carboxysome)
   Genes: none (spontaneous)

56. R252
   dTDP-glucose_cyt <-> dTDP-galactose_cyt  (cytosol)
   Genes: (sll0244) or (slr1067) or (slr1078)

57. R285
   2-(alpha-Hydroxyethyl)thiamine diphosphate_cyt + Pyruvate_cyt -> Thiamin diphosphate_cyt + 2-Acetolactate_cyt  (cytosol)
   Genes: sll0065 and sll1981 and slr2088

58. R286
   2-(alpha-Hydroxyethyl)thiamine diphosphate_cyt + 2-Oxobutanoate_cyt -> (S)-2-Aceto-2-hydroxybutanoate_cyt + Thiamin diphosphate_cyt  (cytosol)
   Genes: sll0065 and sll1981 and slr2088

59. R300
   (2S)-2-Isopropyl-3-oxosuccinate_cyt -> 4-Methyl-2-oxopentanoate_cyt + CO2_cyt  (cytosol)
   Genes: none (spontaneous)

60. R444
   Photon_tlm -> Photons with 680nm wavelength_tlm  (thylakoid membrane)
   Genes: Photonabsorption

61. R484
   Internal bound plastoquinone of the Photosystem II_tlm + Neutral reaction centre of the Photosystem II (light with 680 nm is sufficient for the excitation of the one reaction center)_tlm + Photons with 680nm wavelength_tlm -> Internal bound semiquinone radical of the Photosystem II_tlm + Positive charged reaction centre of the Photosystem II (light with 680 nm is sufficient for the excitation of the one reaction center)_tlm  (thylakoid membrane)
   Genes: (sll0258) and (sll0427) and (sll0849) and (sll0851) and (sll1194) and (sll1398) and (sll1418) and (sll1867) and (slr0906) and (slr0927) and (slr1181) and (slr1311) and (slr1645) and (slr1739) and (slr2034) and (sml0001) and (sml0002) and (sml0003) and (sml0005) and (sml0007) and (smr0001) and (smr0006) and (smr0007) and (smr0008) and (smr0009) and (ssl2598) and (ssr3451) and (sll0217) and (sll0219)

62. R487
   Starting state of a cluster of probably four manganese atoms_tlm + Positive charged reaction centre of the Photosystem II (light with 680 nm is sufficient for the excitation of the one reaction center)_tlm -> First oxidation state of the cluster of manganese atoms in the Photosystem II (needed for water splitting)_tlm + Neutral reaction centre of the Photosystem II (light with 680 nm is sufficient for the excitation of the one reaction center)_tlm  (thylakoid membrane)
   Genes: (sll0258) and (sll0427) and (sll0849) and (sll0851) and (sll1194) and (sll1398) and (sll1418) and (sll1867) and (slr0906) and (slr0927) and (slr1181) and (slr1311) and (slr1645) and (slr1739) and (slr2034) and (sml0001) and (sml0002) and (sml0003) and (sml0005) and (sml0007) and (smr0001) and (smr0006) and (smr0007) and (smr0008) and (smr0009) and (ssl2598) and (ssr3451) and (sll0217) and (sll0219)

63. R488
   First oxidation state of the cluster of manganese atoms in the Photosystem II (needed for water splitting)_tlm + Positive charged reaction centre of the Photosystem II (light with 680 nm is sufficient for the excitation of the one reaction center)_tlm -> Neutral reaction centre of the Photosystem II (light with 680 nm is sufficient for the excitation of the one reaction center)_tlm + Second oxidation state of the cluster of manganese atoms in the Photosystem II (needed for water splitting)_tlm  (thylakoid membrane)
   Genes: (sll0258) and (sll0427) and (sll0849) and (sll0851) and (sll1194) and (sll1398) and (sll1418) and (sll1867) and (slr0906) and (slr0927) and (slr1181) and (slr1311) and (slr1645) and (slr1739) and (slr2034) and (sml0001) and (sml0002) and (sml0003) and (sml0005) and (sml0007) and (smr0001) and (smr0006) and (smr0007) and (smr0008) and (smr0009) and (ssl2598) and (ssr3451) and (sll0217) and (sll0219)

64. R489
   Positive charged reaction centre of the Photosystem II (light with 680 nm is sufficient for the excitation of the one reaction center)_tlm + Second oxidation state of the cluster of manganese atoms in the Photosystem II (needed for water splitting)_tlm -> Neutral reaction centre of the Photosystem II (light with 680 nm is sufficient for the excitation of the one reaction center)_tlm + Third oxidation state of the cluster of manganese atoms in the Photosystem II (needed for water splitting)_tlm  (thylakoid membrane)
   Genes: (sll0258) and (sll0427) and (sll0849) and (sll0851) and (sll1194) and (sll1398) and (sll1418) and (sll1867) and (slr0906) and (slr0927) and (slr1181) and (slr1311) and (slr1645) and (slr1739) and (slr2034) and (sml0001) and (sml0002) and (sml0003) and (sml0005) and (sml0007) and (smr0001) and (smr0006) and (smr0007) and (smr0008) and (smr0009) and (ssl2598) and (ssr3451) and (sll0217) and (sll0219)

65. R490
   Third oxidation state of the cluster of manganese atoms in the Photosystem II (needed for water splitting)_tlm + Positive charged reaction centre of the Photosystem II (light with 680 nm is sufficient for the excitation of the one reaction center)_tlm -> Neutral reaction centre of the Photosystem II (light with 680 nm is sufficient for the excitation of the one reaction center)_tlm + Fourth oxidation state of the cluster of manganese atoms in the Photosystem II (needed for water splitting)_tlm  (thylakoid membrane)
   Genes: (sll0258) and (sll0427) and (sll0849) and (sll0851) and (sll1194) and (sll1398) and (sll1418) and (sll1867) and (slr0906) and (slr0927) and (slr1181) and (slr1311) and (slr1645) and (slr1739) and (slr2034) and (sml0001) and (sml0002) and (sml0003) and (sml0005) and (sml0007) and (smr0001) and (smr0006) and (smr0007) and (smr0008) and (smr0009) and (ssl2598) and (ssr3451) and (sll0217) and (sll0219)

66. R445
   Photon_tlm -> Photons with 700nm wavelength_tlm  (thylakoid membrane)
   Genes: Photonabsorption

67. R467
   PQ B6 S tlm -> Plastoquinone-9_tlm  (thylakoid membrane)
   Genes: (sll1182) and (sll1316) and (sll1317) and (slr0342) and (slr0343) and (slr1185) and (sml0004) and (smr0003) and (smr0010) and (sll1796)

68. R473
   PQ B6 S cym -> Plastoquinone-9_cym  (cytoplasmic membrane)
   Genes: (sll1182) and (sll1316) and (sll1317) and (slr0342) and (slr0343) and (slr1185) and (sml0004) and (smr0003) and (smr0010) and (sll1796)

69. R734
   2-Amino-3-oxo-4-phosphonooxybutyrate_cyt -> CO2_cyt + 3-Amino-2-oxopropyl phosphate_cyt  (cytosol)
   Genes: none (spontaneous)

Genes: BioPro, BioDNA, BioRNA, BioCellwall, BioLip, BioPool, BioIons, BioPigs, Biomass, slr1254, sll0033, slr0940, slr0088, sll0290, sll1973, slr1510, sll1848, sll0895, sll1682, slr1349, slr1448, slr0493, sll0244, slr1067, slr1078, sll0065, sll1981, slr2088, slr1051, sll0541, slr1350, sll0262, sll1441, sll1833, slr1710, Photonabsorption, slr1281, sll1732, sll0520, sll0027, ssr1386, slr0844, sll0223, sll1733, sll1734, sll0522, sll0519, slr1291, slr0331, sll0521, sll0026, slr1279, slr0261, slr1280, slr1623, sll1262, slr2007, slr2009, ssl0352, slr1302, sll1182, sll1316, sll1317, slr0342, slr0343, slr1185, sml0004, smr0003, smr0010, sll1796, slr1643, sll0554, ssr0330, sll0550, sll1521, sll0258, sll0427, sll0849, sll0851, sll1194, sll1398, sll1418, sll1867, slr0906, slr0927, slr1181, slr1311, slr1645, slr1739, slr2034, sml0001, sml0002, sml0003, sml0005, sml0007, smr0001, smr0006, smr0007, smr0008, smr0009, ssl2598, ssr3451, sll0217, sll0219, sll0920, slr0861, sll1635, sll1005, sll0936, slr1099, slr1300, slr1719, slr0001, slr1857, slr0237, slr2002, slr2001, slr0118, ssr0102, slr0633